One subsystem of Path2Models BMID000000142478, a genome-scale metabolic model of Hydrogenobaculum sp. HO: 26 reactions and 17 genes.
The model assigns no subsystems; reactions are grouped by the KEGG pathway of their KEGG reaction, so a group may be only a fragment of its pathway. Arrows are two-way because the pipeline did not curate directions.

1. 2-(Nomega-L-arginino)succinate arginine-lyase (fumarate-forming), EC 4.3.2.1
   L-argininium(1+) + fumarate(2-) <=> (N(omega)-L-arginino)succinate(1-)  (intracellular)
   Genes: HydHO_0163

2. L-Citrulline:L-aspartate ligase (AMP-forming), EC 6.3.4.5
   H(+) + diphosphate(3-) + AMP + (N(omega)-L-arginino)succinate(1-) <=> L-citrulline zwitterion + ATP + L-aspartate(1-)  (intracellular)
   Genes: HydHO_0474

3. Carbamoyl-phosphate:L-ornithine carbamoyltransferase, EC 2.1.3.3
   H(+) + L-citrulline zwitterion + phosphate <=> L-ornithinium(1+) + carbamoyl phosphate(2-)  (intracellular)
   Genes: HydHO_0996

4. N2-Acetyl-L-ornithine:L-glutamate N-acetyltransferase, EC 2.3.1.35
   L-ornithinium(1+) + N-acetyl-L-glutamate(2-) <=> N(2)-acetyl-L-ornithine zwitterion + L-glutamate  (intracellular)
   Genes: HydHO_0480

5. N2-Acetyl-L-ornithine amidohydrolase, EC 3.5.1.14, 3.5.1.16
   H2O + N(2)-acetyl-L-ornithine zwitterion <=> L-ornithinium(1+) + acetate  (intracellular)
   Genes: HydHO_0480

6. L-ornithine carboxy-lyase (putrescine-forming), EC 4.1.1.17
   H(+) + L-ornithinium(1+) <=> putrescine + CO(2)  (intracellular)
   Genes: HydHO_1479

7. S-adenosyl-L-methionine carboxy-lyase [(5-deoxy-5-adenosyl)(3-aminopropyl)methylsulfonium-forming], EC 4.1.1.50
   H(+) + S-adenosyl-L-methionine <=> CO(2) + S-adenosylmethioninaminium  (intracellular)
   Genes: HydHO_0080

8. S-adenosylmethioninamine:putrescine 3-aminopropyltransferase, EC 2.5.1.16
   H(+) + spermidine(3+) + 5'-S-methyl-5'-thioadenosine <=> putrescine + S-adenosylmethioninaminium  (intracellular)
   Genes: HydHO_0882

9. S-adenosylmethioninamine:spermidine 3-aminopropyltransferase, EC 2.5.1.16, 2.5.1.22
   H(+) + 5'-S-methyl-5'-thioadenosine + spermine(4+) <=> spermidine(3+) + S-adenosylmethioninaminium  (intracellular)
   Genes: HydHO_0882

10. L-Glutamate:ammonia ligase (ADP-forming), EC 6.3.1.2
   H(+) + L-glutamine zwitterion + ADP + phosphate <=> NH4(+) + ATP + L-glutamate  (intracellular)
   Genes: HydHO_0137

11. acetyl-CoA:L-glutamate N-acetyltransferase, EC 2.1.4.1, 2.3.1.1
   H(+) + CoA + N-acetyl-L-glutamate(2-) <=> acetyl-CoA(4-) + L-glutamate  (intracellular)
   Genes: HydHO_0480 or HydHO_1129

12. L-erythro-4-hydroxyglutamate:2-oxoglutarate aminotransferase, EC 2.6.1.1, 2.6.1.23
   2-oxoglutarate + 4-hydroxy-L-glutamate(1-) <=> L-glutamate + D-4-hydroxy-2-oxoglutarate  (intracellular)
   Genes: HydHO_0419

13. D-Aspartate:2-oxoglutarate aminotransferase, EC 2.6.1.21
   4-hydroxy-L-glutamate(1-) + oxaloacetate <=> D-4-hydroxy-2-oxoglutarate + D-aspartate(1-)  (intracellular)
   Genes: HydHO_0419

14. ATP:L-glutamate 5-phosphotransferase, EC 2.7.2.11
   ATP + L-glutamate <=> L-gamma-glutamyl phosphate(2-) + ADP  (intracellular)
   Genes: HydHO_0452

15. L-glutamate-5-semialdehyde:NADP+ 5-oxidoreductase (phosphorylating), EC 1.2.1.41
   H(+) + L-gamma-glutamyl phosphate(2-) + NADPH <=> L-glutamic 5-semialdehyde zwitterion + NADP(+) + phosphate  (intracellular)
   Genes: HydHO_0678

16. N-acetyl-L-glutamate-5-semialdehyde:NADP+ 5-oxidoreductase (phosphrylating), EC 1.2.1.38
   H(+) + N-acetyl-L-gamma-glutamyl phosphate(3-) + NADPH <=> 2-acetamido-5-oxopentanoate + NADP(+) + phosphate  (intracellular)
   Genes: HydHO_0999

17. L-Proline:NADP+ 5-oxidoreductase, EC 1.5.1.2
   2 H(+) + (S)-1-pyrroline-5-carboxylate + NADPH <=> L-proline + NADP(+)  (intracellular)
   Genes: HydHO_0777

18. trans-4-Hydroxy-L-proline:NADP+ 5-oxidoreductase, EC 1.5.1.12, 1.5.1.2
   H(+) + H(+) + NADPH + 1-pyrroline-3-hydroxy-5-carboxylate <=> NADP(+) + trans-4-hydroxy-L-proline zwitterion  (intracellular)
   Genes: HydHO_0777

19. trans-4-Hydroxy-L-proline:NAD+ 5-oxidoreductase, EC 1.5.1.12, 1.5.1.2
   H(+) + H(+) + NADH(2-) + 1-pyrroline-3-hydroxy-5-carboxylate <=> NAD(+) + trans-4-hydroxy-L-proline zwitterion  (intracellular)
   Genes: HydHO_0777

20. trans-4-Hydroxy-L-proline:(acceptor) oxidoreductase, EC 1.5.-.-, 1.5.1.12, 1.5.99.8
   H(+) + FADH2 + 1-pyrroline-3-hydroxy-5-carboxylate <=> trans-4-hydroxy-L-proline zwitterion + FAD  (intracellular)
   Genes: HydHO_0777

21. L-Proline:NAD+ 5-oxidoreductase, EC 1.5.1.2, 1.5.99.8
   H(+) + H(+) + NADH(2-) + (S)-1-pyrroline-5-carboxylate <=> L-proline + NAD(+)  (intracellular)
   Genes: HydHO_0777

22. L-glutamate:NAD+ oxidoreductase (deaminating), EC 1.4.1.2, 1.4.1.3, 1.4.1.4
   H2O + NAD(+) + L-glutamate <=> H(+) + NADH(2-) + NH4(+) + 2-oxoglutarate  (intracellular)
   Genes: HydHO_0419 or HydHO_1064 or HydHO_1206

23. L-Glutamate:NADP+ oxidoreductase (deaminating), EC 1.4.1.13, 1.4.1.2, 1.4.1.3, 1.4.1.4
   H2O + NADP(+) + L-glutamate <=> H(+) + NH4(+) + 2-oxoglutarate + NADPH  (intracellular)
   Genes: HydHO_0419 or HydHO_1064 or HydHO_1206

24. L-Glutamine amidohydrolase, EC 1.4.1.13, 1.4.7.1, 3.5.1.2, 3.5.1.38, 4.3.3.6, 6.3.5.4, 6.3.5.5
   H2O + L-glutamine zwitterion <=> NH4(+) + L-glutamate  (intracellular)
   Genes: HydHO_0137

25. L-proline:(acceptor) oxidoreductase, EC 1.5.99.8
   H(+) + AH2 + (S)-1-pyrroline-5-carboxylate <=> L-proline + an oxidized electron acceptor  (intracellular)
   Genes: HydHO_0777

26. ATP:N-acetyl-L-glutamate 5-phosphotransferase, EC 2.7.2.8
   ATP + N-acetyl-L-glutamate(2-) <=> N-acetyl-L-gamma-glutamyl phosphate(3-) + ADP  (intracellular)
   Genes: HydHO_0327

Subsystem: Arginine and proline metabolism